One subsystem of bin22.mdl (vicru93/Community-scale-metabolic-modelling-in-AD), a genome-scale metabolic model of an organism or community that the file does not name: 16 reactions and 48 genes.
The model file names no subsystems; reactions are grouped by the subsystem or pathway that their identifiers have in BiGG, VMH, KEGG or MetaCyc, so a group may be only a fragment of its pathway.

1. Na+/Proline-L symporter
   L-Proline [extracellular space] + Na+ [extracellular space] ⇌ L-Proline [cytosol] + Na+ [cytosol]
   Genes: bin22.fa_assembly.RAST.CDS.1816_mRNA and bin22.fa_assembly.RAST.CDS.1579_mRNA and bin22.fa_assembly.RAST.CDS.1449 and bin22.fa_assembly.RAST.CDS.1449_mRNA and bin22.fa_assembly.RAST.CDS.1579 and bin22.fa_assembly.RAST.CDS.1816

2. Na+/glutamate symport
   L-Glutamate [extracellular space] + Na+ [extracellular space] ⇌ L-Glutamate [cytosol] + Na+ [cytosol]
   Genes: bin22.fa_assembly.RAST.CDS.518 and bin22.fa_assembly.RAST.CDS.518_mRNA

3. nonpolar-amino-acid-transporting ATPase, EC 3.6.3.22
   H2O [cytosol] + ATP [cytosol] + L-Leucine [extracellular space] → ADP [cytosol] + Phosphate [cytosol] + H+ [cytosol] + L-Leucine [cytosol]
   Genes: bin22.fa_assembly.RAST.CDS.1804_mRNA and bin22.fa_assembly.RAST.CDS.418 and bin22.fa_assembly.RAST.CDS.1150_mRNA and bin22.fa_assembly.RAST.CDS.1151_mRNA and bin22.fa_assembly.RAST.CDS.766_mRNA and bin22.fa_assembly.RAST.CDS.420 and bin22.fa_assembly.RAST.CDS.1804 and bin22.fa_assembly.RAST.CDS.832 and bin22.fa_assembly.RAST.CDS.418_mRNA and bin22.fa_assembly.RAST.CDS.1876 and bin22.fa_assembly.RAST.CDS.1617_mRNA and bin22.fa_assembly.RAST.CDS.1617 and bin22.fa_assembly.RAST.CDS.1150 and bin22.fa_assembly.RAST.CDS.831 and bin22.fa_assembly.RAST.CDS.419 and bin22.fa_assembly.RAST.CDS.831_mRNA and bin22.fa_assembly.RAST.CDS.1359_mRNA and bin22.fa_assembly.RAST.CDS.832_mRNA and bin22.fa_assembly.RAST.CDS.766 and bin22.fa_assembly.RAST.CDS.420_mRNA and bin22.fa_assembly.RAST.CDS.833 and bin22.fa_assembly.RAST.CDS.1151 and bin22.fa_assembly.RAST.CDS.833_mRNA and bin22.fa_assembly.RAST.CDS.765 and bin22.fa_assembly.RAST.CDS.1876_mRNA and bin22.fa_assembly.RAST.CDS.419_mRNA and bin22.fa_assembly.RAST.CDS.1359 and bin22.fa_assembly.RAST.CDS.765_mRNA

4. nonpolar-amino-acid-transporting ATPase, EC 3.6.3.22
   H2O [cytosol] + ATP [cytosol] + L-Methionine [extracellular space] → ADP [cytosol] + Phosphate [cytosol] + L-Methionine [cytosol] + H+ [cytosol]
   Genes: bin22.fa_assembly.RAST.CDS.2104_mRNA and bin22.fa_assembly.RAST.CDS.2105 and bin22.fa_assembly.RAST.CDS.2102 and bin22.fa_assembly.RAST.CDS.2102_mRNA and bin22.fa_assembly.RAST.CDS.2104

5. D-methionine transport via ABC system, EC 7.4.2.j
   H2O [cytosol] + ATP [cytosol] + D-Methionine [extracellular space] → ADP [cytosol] + Phosphate [cytosol] + H+ [cytosol] + D-Methionine [cytosol]
   Genes: bin22.fa_assembly.RAST.CDS.2102_mRNA and bin22.fa_assembly.RAST.CDS.2102 and bin22.fa_assembly.RAST.CDS.2104 and bin22.fa_assembly.RAST.CDS.2104_mRNA

6. D-mannose transport via PEP:Pyr PTS
   Phosphoenolpyruvate [cytosol] + D-Mannose [extracellular space] ⇌ Pyruvate [cytosol] + D-mannose-6-phosphate [cytosol]
   Genes: bin22.fa_assembly.RAST.CDS.1430_mRNA and bin22.fa_assembly.RAST.CDS.1430

7. nonpolar-amino-acid-transporting ATPase, EC 3.6.3.22
   H2O [cytosol] + ATP [cytosol] + L-Isoleucine [extracellular space] → ADP [cytosol] + Phosphate [cytosol] + H+ [cytosol] + L-Isoleucine [cytosol]
   Genes: bin22.fa_assembly.RAST.CDS.1804_mRNA and bin22.fa_assembly.RAST.CDS.418 and bin22.fa_assembly.RAST.CDS.1150_mRNA and bin22.fa_assembly.RAST.CDS.1151_mRNA and bin22.fa_assembly.RAST.CDS.766_mRNA and bin22.fa_assembly.RAST.CDS.420 and bin22.fa_assembly.RAST.CDS.1804 and bin22.fa_assembly.RAST.CDS.832 and bin22.fa_assembly.RAST.CDS.418_mRNA and bin22.fa_assembly.RAST.CDS.1876 and bin22.fa_assembly.RAST.CDS.1617_mRNA and bin22.fa_assembly.RAST.CDS.1617 and bin22.fa_assembly.RAST.CDS.1150 and bin22.fa_assembly.RAST.CDS.831 and bin22.fa_assembly.RAST.CDS.419 and bin22.fa_assembly.RAST.CDS.831_mRNA and bin22.fa_assembly.RAST.CDS.1359_mRNA and bin22.fa_assembly.RAST.CDS.832_mRNA and bin22.fa_assembly.RAST.CDS.766 and bin22.fa_assembly.RAST.CDS.420_mRNA and bin22.fa_assembly.RAST.CDS.833 and bin22.fa_assembly.RAST.CDS.1151 and bin22.fa_assembly.RAST.CDS.833_mRNA and bin22.fa_assembly.RAST.CDS.1876_mRNA and bin22.fa_assembly.RAST.CDS.419_mRNA and bin22.fa_assembly.RAST.CDS.1359

8. Adenosylcobalamin transport via ABC system (periplasm), EC 3.6.3.33
   H2O [cytosol] + ATP [cytosol] + Calomide [extracellular space] → ADP [cytosol] + Phosphate [cytosol] + H+ [cytosol] + Calomide [cytosol]
   Genes: bin22.fa_assembly.RAST.CDS.1985

9. choline transport via proton symport (periplasm)
   H+ [extracellular space] + Choline [extracellular space] ⇌ H+ [cytosol] + Choline [cytosol]
   Genes: bin22.fa_assembly.RAST.CDS.2015 and bin22.fa_assembly.RAST.CDS.2015_mRNA

10. L-carnitine outward transport (H+ antiport)
   H+ [extracellular space] + Carnitine [extracellular space] ⇌ H+ [cytosol] + Carnitine [cytosol]
   Genes: bin22.fa_assembly.RAST.CDS.2015 and bin22.fa_assembly.RAST.CDS.2015_mRNA

11. Pantothenate sodium symporter (periplasm)
   PAN [extracellular space] + Na+ [extracellular space] ⇌ PAN [cytosol] + Na+ [cytosol]
   Genes: bin22.fa_assembly.RAST.CDS.345 and bin22.fa_assembly.RAST.CDS.345_mRNA

12. acetate reversible transport via proton symport, EC 2.A.1.13.-
   Acetate [extracellular space] + H+ [extracellular space] ⇌ Acetate [cytosol] + H+ [cytosol]

13. formate transport in via proton symport
   Formate [extracellular space] + H+ [extracellular space] ⇌ Formate [cytosol] + H+ [cytosol]

14. L-tryptophan transport in via proton symport, EC 2.A.3.1.-
   L-Tryptophan [extracellular space] + H+ [extracellular space] → L-Tryptophan [cytosol] + H+ [cytosol]

15. manganese transport in via proton symport, EC 2.A.55.-.-
   Mn2+ [extracellular space] + H+ [extracellular space] → Mn2+ [cytosol] + H+ [cytosol]

16. D-glucose transport via PEP:Pyr PTS
   D-Glucose [extracellular space] + Phosphoenolpyruvate [cytosol] → Pyruvate [cytosol] + D-glucose-6-phosphate [cytosol]

Genes: bin22.fa_assembly.RAST.CDS.1816_mRNA, bin22.fa_assembly.RAST.CDS.1579_mRNA, bin22.fa_assembly.RAST.CDS.1449, bin22.fa_assembly.RAST.CDS.1449_mRNA, bin22.fa_assembly.RAST.CDS.1579, bin22.fa_assembly.RAST.CDS.1816, bin22.fa_assembly.RAST.CDS.518, bin22.fa_assembly.RAST.CDS.518_mRNA, bin22.fa_assembly.RAST.CDS.1804_mRNA, bin22.fa_assembly.RAST.CDS.418, bin22.fa_assembly.RAST.CDS.1150_mRNA, bin22.fa_assembly.RAST.CDS.1151_mRNA, bin22.fa_assembly.RAST.CDS.766_mRNA, bin22.fa_assembly.RAST.CDS.420, bin22.fa_assembly.RAST.CDS.1804, bin22.fa_assembly.RAST.CDS.832, bin22.fa_assembly.RAST.CDS.418_mRNA, bin22.fa_assembly.RAST.CDS.1876, bin22.fa_assembly.RAST.CDS.1617_mRNA, bin22.fa_assembly.RAST.CDS.1617, bin22.fa_assembly.RAST.CDS.1150, bin22.fa_assembly.RAST.CDS.831, bin22.fa_assembly.RAST.CDS.419, bin22.fa_assembly.RAST.CDS.831_mRNA, bin22.fa_assembly.RAST.CDS.1359_mRNA, bin22.fa_assembly.RAST.CDS.832_mRNA, bin22.fa_assembly.RAST.CDS.766, bin22.fa_assembly.RAST.CDS.420_mRNA, bin22.fa_assembly.RAST.CDS.833, bin22.fa_assembly.RAST.CDS.1151, bin22.fa_assembly.RAST.CDS.833_mRNA, bin22.fa_assembly.RAST.CDS.765, bin22.fa_assembly.RAST.CDS.1876_mRNA, bin22.fa_assembly.RAST.CDS.419_mRNA, bin22.fa_assembly.RAST.CDS.1359, bin22.fa_assembly.RAST.CDS.765_mRNA, bin22.fa_assembly.RAST.CDS.2104_mRNA, bin22.fa_assembly.RAST.CDS.2105, bin22.fa_assembly.RAST.CDS.2102, bin22.fa_assembly.RAST.CDS.2102_mRNA, bin22.fa_assembly.RAST.CDS.2104, bin22.fa_assembly.RAST.CDS.1430_mRNA, bin22.fa_assembly.RAST.CDS.1430, bin22.fa_assembly.RAST.CDS.1985, bin22.fa_assembly.RAST.CDS.2015, bin22.fa_assembly.RAST.CDS.2015_mRNA, bin22.fa_assembly.RAST.CDS.345, bin22.fa_assembly.RAST.CDS.345_mRNA

Subsystem: Transport, Inner Membrane